Propanoate metabolism in Ruminococcus torques ATCC 27756
Subsystem of AGORA 1.03 Ruminococcus torques ATCC 27756, a genome-scale metabolic model of Ruminococcus torques ATCC 27756. It holds 4 reactions and 3 genes.

1. S Propane 1 2 diol dehydratase (12PPDSDH)
   (S)-propane-1,2-diol → H2O + Propanal  (cytosol)

2. 2-Oxobutanoate formate lyase (OBTFL), EC 2.3.1, 2.3.1.54
   2-Oxobutanoate + CoA → Formate + Propanoyl-CoA  (cytosol)
   Genes: 411460.6.peg.2321

3. Phosphate acetyltransferase (PTA2), EC 2.3.1.222, 2.3.1.8
   phosphate + Propanoyl-CoA → CoA + Propanoyl phosphate  (cytosol)
   Genes: 411460.6.peg.1158

4. Propionate kinase (PPAKr), EC 2.7.2.15
   ADP + Propanoyl phosphate ⇌ ATP + propionate  (cytosol)
   Genes: 411460.6.peg.1157

Genes: 411460.6.peg.2321, 411460.6.peg.1157, 411460.6.peg.1158